AGORA2 Acinetobacter baumannii Ab44444: Purine catabolism
Organism: Acinetobacter baumannii Ab44444
13 reactions and 13 genes.

- 5-amino-1-(5-phospho-D-ribosyl)imidazole-4-carboxylate + H+ => 5-amino-1-(5-phospho-D-ribosyl)imidazole + CO2 in the cytosol. 5aizc decarboxylase (EC 4.1.1.21), encoded by (W9M_RS20875 and W9M_RS20880) or W9M_RS20875 or W9M_RS20880. MetaNetX MNXR81638.
- Adenosine + H2O + H+ => Inosine + Ammonium in the cytosol. Adenosine Deaminase (EC 3.5.4.4), encoded by W9M_RS18285 or W9M_RS09745. Rhea 24411; KEGG R01560; MetaNetX MNXR95432.
- Inosine + phosphate <=> Hypoxanthine + alpha-D-Ribose 1-phosphate in the cytosol. Purine-Nucleoside Phosphorylase (Inosine) (EC 2.4.2.1, 2.4.2.15), encoded by W9M_RS04335. Rhea 27649; KEGG R01863; MetaNetX MNXR103347.
- Deoxyinosine + phosphate <=> 2-Deoxy-D-ribose 1-phosphate + Hypoxanthine in the cytosol. Purine-Nucleoside Phosphorylase (Deoxyinosine) (EC 2.4.2.1, 2.4.2.4), encoded by W9M_RS04335. Rhea 27753; KEGG R02748; MetaNetX MNXR103348.
- 2-deoxyadenosine + phosphate <=> 2-Deoxy-D-ribose 1-phosphate + Adenine in the cytosol. Purine-Nucleoside Phosphorylase (Deoxyadenosine) (EC 2.4.2.1), encoded by W9M_RS04335. Rhea 27745; KEGG R02557; MetaNetX MNXR103344.
- Deoxyguanosine + phosphate <=> 2-Deoxy-D-ribose 1-phosphate + Guanine in the cytosol. Purine-Nucleoside Phosphorylase (Deoxyguanosine) (EC 2.4.2.1, 2.4.2.4), encoded by W9M_RS04335. Rhea 27741; KEGG R01969; MetaNetX MNXR103346.
- Guanine + H2O + H+ => Ammonium + Xanthine in the cytosol. Guanine Deaminase (EC 3.5.4.3), encoded by W9M_RS20925. Rhea 14668; KEGG R01676; MetaNetX MNXR100464.
- 5-Phospho-alpha-D-ribose 1-diphosphate + Xanthine => Diphosphate + Xanthosine 5-phosphate in the cytosol. xanthine phosphoribosyltransferase (EC 2.4.2.22, 2.4.2.8), encoded by W9M_RS20935 or W9M_RS06290. KEGG R02142; MetaNetX MNXR105243.
- H2O + NAD+ + Xanthine => H+ + NADH + Urate in the cytosol. Xanthine:NAD+ Oxidoreductase (EC 1.17.1.4), encoded by W9M_RS09255 and W9M_RS09250 and W9M_RS09250. MetaNetX MNXR5348.
- Guanosine + phosphate <=> Guanine + alpha-D-Ribose 1-phosphate in the cytosol. Purine-Nucleoside Phosphorylase (Guanosine) (EC 2.4.2.1, 2.4.2.15), encoded by W9M_RS04335. Rhea 13236; KEGG R02147; MetaNetX MNXR103345.
- allantoate + H2O <=> (-)-Ureidoglycolate + Urea in the cytosol. Allantoate amidinohydrolase (EC 3.5.3.4), encoded by W9M_RS04650. MetaNetX MNXR665.
- Allantoin <=> (R)-Allantoin in the cytosol. (S)(+)-Allantoin racemase, encoded by W9M_RS16640. MetaNetX MNXR93803.
- H2O + IMP => Inosine + phosphate in the cytosol. 5-Nucleotidase (IMP) (EC 3.1.3.5, 3.1.3.99), encoded by W9M_RS14850. Rhea 27721; KEGG R01126; MetaNetX MNXR102030.